Cardiolipin Biosynthesis CL(12:0/i-13:0/18:0/24:0) (PW269404)

Organism: Mus musculus
Category: Metabolic
Propagated by homology from PW194916

Description:
Cardiolipin (CL) is an important component of the inner mitochondrial membrane where it constitutes about 20% of the total lipid composition. It is essential for the optimal function of numerous enzymes that are involved in mitochondrial energy metabolism (Wikipedia). Cardiolipin biosynthesis occurs mainly in the mitochondria, but there also exists an alternative synthesis route for CDP-diacylglycerol that takes place in the endoplasmic reticulum. This second route may supplement this pathway. All membrane-localized enzymes are coloured dark green in the image. First, dihydroxyacetone phosphate (or glycerone phosphate) from glycolysis is used by the cytosolic enzyme glycerol-3-phosphate dehydrogenase [NAD(+)] to synthesize sn-glycerol 3-phosphate. Second, the mitochondrial outer membrane enzyme glycerol-3-phosphate acyltransferase esterifies an acyl-group to the sn-1 position of sn-glycerol 3-phosphate to form 1-acyl-sn-glycerol 3-phosphate (lysophosphatidic acid or LPA). Third, the enzyme 1-acyl-sn-glycerol-3-phosphate acyltransferase converts LPA into phosphatidic acid (PA or 1,2-diacyl-sn-glycerol 3-phosphate) by esterifying an acyl-group to the sn-2 position of the glycerol backbone. PA is then transferred to the inner mitochondrial membrane to continue cardiolipin synthesis. Fourth, magnesium-dependent phosphatidate cytidylyltransferase catalyzes the conversion of PA into CDP-diacylglycerol. Fifth, CDP-diacylglycerol--glycerol-3-phosphate 3-phosphatidyltransferase synthesizes phosphatidylglycerophosphate (PGP). Sixth, phosphatidylglycerophosphatase and protein-tyrosine phosphatase dephosphorylates PGP to form phosphatidylglycerol (PG). Last, cardiolipin synthase catalyzes the synthesis of cardiolipin by transferring a phosphatidyl group from a second CDP-diacylglycerol to PG. It requires a divalent metal cation cofactor.

Reactions among these elements:
1. Dihydroxyacetone phosphate + NADH => Glycerol 3-phosphate + NAD; catalyst: Glycerol-3-phosphate dehydrogenase [NAD(+)], cytoplasmic (Gpd1)
2. Lauroyl-CoA + Glycerol 3-phosphate => Coenzyme A + LysoPA(12:0/0:0); catalyst: Glycerol-3-phosphate acyltransferase (Gpam), glycerol-3-phosphate acyltransferase

Proteins:
Glycerol-3-phosphate dehydrogenase [NAD(+)], cytoplasmic (Gpd1, P13707); Glycerol-3-phosphate dehydrogenase [NAD(+)], cytoplasmic (Gpd1, Q5DTS5); 1-Acyl-sn-glycerol-3-phosphate acyltransferase epsilon (Agpat5, Q9D1E8); 1-acyl-sn-glycerol-3-phosphate acyltransferase epsilon (Agpat5, Q8CGN6); Phosphatidate cytidylyltransferase 2 (Cds2, Q99L43); Phosphatidate cytidylyltransferase 2 (Cds2, Q6NSU1); CDP-diacylglycerol--glycerol-3-phosphate 3-phosphatidyltransferase, mitochondrial (Pgs1, Q8BHF7); CDP-diacylglycerol--glycerol-3-phosphate 3-phosphatidyltransferase, mitochondrial (Pgs1, Q8R4R7); Phosphatidylglycerophosphatase and protein-tyrosine phosphatase 1 (Ptpmt1, Q66GT5); Phosphatidylglycerophosphatase and protein-tyrosine phosphatase 1 (Ptpmt1, Q9D622); Glycerol-3-phosphate acyltransferase; Cardiolipin synthase

Genes in the diagram:
Gpam, Crls1

Metabolites:
CDP-DG(18:0/24:0); Coenzyme A; Cytidine monophosphate; Cytidine triphosphate; Dihydroxyacetone phosphate; Glycerol 3-phosphate; Hydrogen Ion; Isotridecanoyl-CoA; Lauroyl-CoA; LysoPA(12:0/0:0); NAD; NADH; PG(16:0/16:0); Phosphate; Pyrophosphate; Water